One subsystem of AGORA 1.03 Streptococcus constellatus subsp. pharyngis SK1060, a genome-scale metabolic model of Streptococcus constellatus subsp. pharyngis SK1060: 145 reactions and 136 genes.

reaction | equation | compartment | EC | gene rule | PMID
Demand for ATP, Cytosolic | ATP + H2O → ADP + H+ + phosphate | cytosol | - | g.23362.CDS.1152 | -
DNA replication | → DNA replication | cytosol | - | (g.23362.CDS.866) and (g.23362.CDS.509 or g.23362.CDS.941 or g.23362.CDS.636 or g.23362.CDS.933) and (g.23362.CDS.1771) and (g.23362.CDS.836) and (g.23362.CDS.1755) and (g.23362.CDS.316 or g.23362.CDS.77) and (g.23362.CDS.1013 or g.23362.CDS.1702) and (g.23362.CDS.732 or g.23362.CDS.921 or g.23362.CDS.631) and (g.23362.CDS.242) and (g.23362.CDS.1709) and (g.23362.CDS.876 or g.23362.CDS.451) and (g.23362.CDS.757 or g.23362.CDS.863) and (g.23362.CDS.1686 or g.23362.CDS.1780) and (g.23362.CDS.409) and (g.23362.CDS.33 or g.23362.CDS.171) and (g.23362.CDS.1606) and (g.23362.CDS.1288) and (g.23362.CDS.1692 or g.23362.CDS.718 or g.23362.CDS.603) and (g.23362.CDS.604) and (g.23362.CDS.787 or g.23362.CDS.865) and (g.23362.CDS.2204) | -
Protein biosynthesis | → Protein biosynthesis | cytosol | - | (g.23362.CDS.2091) and (g.23362.CDS.2192) and (g.23362.CDS.1827) and (g.23362.CDS.2420 or g.23362.CDS.1835) and (g.23362.CDS.938) and (g.23362.CDS.590) and (g.23362.CDS.2182) and (g.23362.CDS.2378) and (g.23362.CDS.640) and (g.23362.CDS.2099) and (g.23362.CDS.2394) and (g.23362.CDS.1392 or g.23362.CDS.1909) and (g.23362.CDS.1866 or g.23362.CDS.1048) and (g.23362.CDS.195) and (g.23362.CDS.2187) and (g.23362.CDS.2016) and (g.23362.CDS.8) and (g.23362.CDS.2269) and (g.23362.CDS.1402) and (g.23362.CDS.1961) and (g.23362.CDS.1972) and (g.23362.CDS.2088) and (g.23362.CDS.158) and (g.23362.CDS.2238) and (g.23362.CDS.2178) and (g.23362.CDS.1748) and (g.23362.CDS.1977) and (g.23362.CDS.745) and (g.23362.CDS.2379) and (g.23362.CDS.296) and (g.23362.CDS.609) and (g.23362.CDS.878) and (g.23362.CDS.27) and (g.23362.CDS.1604) and (g.23362.CDS.848) and (g.23362.CDS.2287) and (g.23362.CDS.2311) and (g.23362.CDS.2122) and (g.23362.CDS.2314) and (g.23362.CDS.285) and (g.23362.CDS.1130) and (g.23362.CDS.696) and (g.23362.CDS.374 or g.23362.CDS.894) and (g.23362.CDS.2441) and (g.23362.CDS.2397) and (g.23362.CDS.1622) and (g.23362.CDS.1438) and (g.23362.CDS.2368) and (g.23362.CDS.908) and (g.23362.CDS.2116) and (g.23362.CDS.2002) and (g.23362.CDS.2085 or g.23362.CDS.2268) and (g.23362.CDS.996 or g.23362.CDS.1339) and (g.23362.CDS.2166) and (g.23362.CDS.70) and (g.23362.CDS.1358 or g.23362.CDS.1457) and (g.23362.CDS.1205) and (g.23362.CDS.2253) and (g.23362.CDS.1410 or g.23362.CDS.972) and (g.23362.CDS.106) and (g.23362.CDS.1375) and (g.23362.CDS.525) and (g.23362.CDS.83) and (g.23362.CDS.1998) and (g.23362.CDS.1385) and (g.23362.CDS.2092) and (g.23362.CDS.1090) and (g.23362.CDS.2396) and (g.23362.CDS.2125 or g.23362.CDS.2168) and (g.23362.CDS.888) and (g.23362.CDS.2306) and (g.23362.CDS.1822 or g.23362.CDS.1743) and (g.23362.CDS.1034) | -
RNA transcription | → RNA transcription | cytosol | - | (g.23362.CDS.1368) and (g.23362.CDS.1448) and (g.23362.CDS.913) and (g.23362.CDS.2359 or g.23362.CDS.1963) and (g.23362.CDS.1988 or g.23362.CDS.1147) and (g.23362.CDS.1555) and (g.23362.CDS.479) and (g.23362.CDS.1834) and (g.23362.CDS.1269 or g.23362.CDS.1997) and (g.23362.CDS.2376) and (g.23362.CDS.1839) and (g.23362.CDS.858) and (g.23362.CDS.101 or g.23362.CDS.223) | -
Boundary reactions, cytosol, leaves the system: 2-(Hydroxymethyl)phenol; 5-Methylthio-D-ribose; Hydroquinone; L-homocysteine.
Boundary reactions, cytosol, both ways: 4,5-dihydroxy-2,3-pentanedione; Produced biomass; Peptidoglycan polymer (n-1 subunits).
Boundary reactions, extracellular space, both ways: meso-2,6-Diaminoheptanedioate; 2-Demethylmenaquinone 8; 2-Oxobutanoate; L-dopa; 3-methyl-2-oxopentanoate; 4-hydroxybenzoate; 5-hydroxy-L-tryptophan; acetate; acetaldehyde; N-acetyl-D-glucosamine; Adenine; L-alanine; L-alanyl-L-aspartate; L-alanyl-L-glutamine; L-alanyl-L-glutamate; L-alanylglycine; L-alanyl-L-histidine; L-alanyl-L-leucine; L-alanyl-L-threonine; L-arabinose; Arbutin; L-argininium(1+); L-asparagine; L-aspartate(1-); Biotin; calcium(2+); Cadmium; cellobiose; L-cysteinylglycine; chorismate; N,N-diacetylchitobiose; Chloride; carbon dioxide; Co2+; cytosine; Cu2+; L-cysteine; Cytidine; 2-deoxyadenosine; Deoxycytidine; dopaminium(1+); ethanol; Fe2+; Fe3+; Folate; Formate; D-Fructose; D-Galactose; galactitol; D-Glucosamine; glycolaldehyde; D-glucose; L-glutamine; L-glutamate(1-); Glycine; Glycyl-L-asparagine; Glycyl-L-aspartate; glycine betaine; Glycerol; Gly-Cys; Glycyl-L-glutamine; Glycyl-L-glutamate; Glycylleucine; Glycyl-L-methionine; Glycylphenylalanine; Glycylproline; Glycyl-L-tyrosine; Guanine; proton; Water; Hg2+; L-histidine; histamium; L-isoleucine; potassium; (S)-lactate; Lactose; L-leucine; L-lysinium(1+); Maltose; Maltohexaose; maltotriose; D-Mannose; D-Methionine; L-methionine; L-methionyl-L-alanine; L-methionine-R-sulfoxide; L-Methionine Sulfoxide; magnesium; Mn2+; D-Mannitol; Menaquinone 8; Sodium; Nicotinate; Ammonium; Nitrite; Nitrate; O2; octadecanoate (n-C18:0); Ornithine; Lead; L-phenylalanine; Protoheme; hydrogenphosphate; (R)-Pantothenate; propionate; L-proline; Putrescine; Pyridoxamine; Pyridoxal; Pyridoxine; Ubiquinone-8; Riboflavin; Salicin; D-glucitol; L-serine; Siroheme; sulfate; Spermidine; serotonin(1+); Succinate; Sucrose; Thiamin; L-threonine; Thymidine; Trehalose; L-tryptophan; tryptaminium; tyraminium; L-tyrosine; uracil; Uridine; L-valine; Zinc.

Genes: g.23362.CDS.1152, g.23362.CDS.866, g.23362.CDS.509, g.23362.CDS.941, g.23362.CDS.636, g.23362.CDS.933, g.23362.CDS.1771, g.23362.CDS.836, g.23362.CDS.1755, g.23362.CDS.316, g.23362.CDS.77, g.23362.CDS.1013, g.23362.CDS.1702, g.23362.CDS.732, g.23362.CDS.921, g.23362.CDS.631, g.23362.CDS.242, g.23362.CDS.1709, g.23362.CDS.876, g.23362.CDS.451, g.23362.CDS.757, g.23362.CDS.863, g.23362.CDS.1686, g.23362.CDS.1780, g.23362.CDS.409, g.23362.CDS.33, g.23362.CDS.171, g.23362.CDS.1606, g.23362.CDS.1288, g.23362.CDS.1692, g.23362.CDS.718, g.23362.CDS.603, g.23362.CDS.604, g.23362.CDS.787, g.23362.CDS.865, g.23362.CDS.2204, g.23362.CDS.2091, g.23362.CDS.2192, g.23362.CDS.1827, g.23362.CDS.2420, g.23362.CDS.1835, g.23362.CDS.938, g.23362.CDS.590, g.23362.CDS.2182, g.23362.CDS.2378, g.23362.CDS.640, g.23362.CDS.2099, g.23362.CDS.2394, g.23362.CDS.1392, g.23362.CDS.1909, g.23362.CDS.1866, g.23362.CDS.1048, g.23362.CDS.195, g.23362.CDS.2187, g.23362.CDS.2016, g.23362.CDS.8, g.23362.CDS.2269, g.23362.CDS.1402, g.23362.CDS.1961, g.23362.CDS.1972, g.23362.CDS.2088, g.23362.CDS.158, g.23362.CDS.2238, g.23362.CDS.2178, g.23362.CDS.1748, g.23362.CDS.1977, g.23362.CDS.745, g.23362.CDS.2379, g.23362.CDS.296, g.23362.CDS.609, g.23362.CDS.878, g.23362.CDS.27, g.23362.CDS.1604, g.23362.CDS.848, g.23362.CDS.2287, g.23362.CDS.2311, g.23362.CDS.2122, g.23362.CDS.2314, g.23362.CDS.285, g.23362.CDS.1130, g.23362.CDS.696, g.23362.CDS.374, g.23362.CDS.894, g.23362.CDS.2441, g.23362.CDS.2397, g.23362.CDS.1622, g.23362.CDS.1438, g.23362.CDS.2368, g.23362.CDS.908, g.23362.CDS.2116, g.23362.CDS.2002, g.23362.CDS.2085, g.23362.CDS.2268, g.23362.CDS.996, g.23362.CDS.1339, g.23362.CDS.2166, g.23362.CDS.70, g.23362.CDS.1358, g.23362.CDS.1457, g.23362.CDS.1205, g.23362.CDS.2253, g.23362.CDS.1410, g.23362.CDS.972, g.23362.CDS.106, g.23362.CDS.1375, g.23362.CDS.525, g.23362.CDS.83, g.23362.CDS.1998, g.23362.CDS.1385, g.23362.CDS.2092, g.23362.CDS.1090, g.23362.CDS.2396, g.23362.CDS.2125, g.23362.CDS.2168, g.23362.CDS.888, g.23362.CDS.2306, g.23362.CDS.1822, g.23362.CDS.1743, g.23362.CDS.1034, g.23362.CDS.1368, g.23362.CDS.1448, g.23362.CDS.913, g.23362.CDS.2359, g.23362.CDS.1963, g.23362.CDS.1988, g.23362.CDS.1147, g.23362.CDS.1555, g.23362.CDS.479, g.23362.CDS.1834, g.23362.CDS.1269, g.23362.CDS.1997, g.23362.CDS.2376, g.23362.CDS.1839, g.23362.CDS.858, g.23362.CDS.101, g.23362.CDS.223

Subsystem: Exchange/demand reaction